Glutamate metabolism (aminosugars metabolism) in Saccharomyces cerevisiae
Subsystem of Lahtvee2016 - Automatically generated model for S. cerevisiae - temp38_3 (BioModels MODEL1511100030), a genome-scale metabolic model of Saccharomyces cerevisiae. It holds 12 reactions.

reaction | equation | compartment | EC | gene rule | PMID
U41__OLD: Hypothetical enzyme | NAD(+) + (S)-1-pyrroline-5-carboxylate + 2 H2O => NADH + L-glutamate | mitochondria | - | - | -
r0578: Delta-1-pyrroline-5-carboxylate dehydrogenase, mitochondrial | NADP(+) + L-glutamate 5-semialdehyde + H2O => NADPH + L-glutamate | mitochondria | 1.5.1.12 | - | -
r0549: Glutamate decarboxylase | L-glutamate => gamma-aminobutyrate + CO2 | cytosol | 4.1.1.15 | - | -
UGA1_OLD: 4-aminobutyrate aminotransferase | gamma-aminobutyrate + 2-oxoglutarate => succinate semialdehyde + L-glutamate | cytosol | 2.6.1.19 | - | -
r0551: NAD-specific glutamate dehydrogenase | NAD(+) + L-glutamate + H2O => NADH + 2-oxoglutarate + NH3 | cytosol | 1.4.1.2 | - | -
r0553: NADP-specific glutamate dehydrogenase 1 | NADPH + 2-oxoglutarate + NH3 => NADP(+) + L-glutamate + H2O | cytosol | 1.4.1.4 | - | -
r0555: Glutamine synthetase | ATP + L-glutamate + NH3 => ADP + L-glutamine + phosphate | cytosol | 6.3.1.2 | - | -
r0557: Glucosamine--fructose-6-phosphate aminotransferase [isomerizing] | L-glutamine + beta-D-fructofuranose 6-phosphate => L-glutamate + D-glucosamine 6-phosphate | cytosol | 2.6.1.16 | - | -
r0323: Glucosamine-6-phosphate deaminase | D-glucosamine 6-phosphate + H2O => beta-D-fructofuranose 6-phosphate + NH3 | cytosol | 5.3.1.10 | - | -
GLT1_OLD: Glutamate synthase [NADH] | NADH + L-glutamine + 2-oxoglutarate => NAD(+) + 2 L-glutamate | cytosol | 1.4.1.14 | - | -
r0556: Glutaminase A | L-glutamine + H2O => L-glutamate + NH3 | cytosol | 3.5.1.2 | - | -
YBR006W_OLD: Succinate-semialdehyde dehydrogenase [NADP+] | NADP(+) + succinate semialdehyde + H2O => NADPH + succinate | cytosol | 1.2.1.16 | - | -